Pathway: Pentose phosphate pathway - Curtobacterium sp. 458
KEGG pathway curb00030
Organism: Curtobacterium sp. 458 (Prokaryotes > Bacteria > Actinomycetota > Curtobacterium)
The steps and any description are KEGG's general ones. This genome's genes are matched to them by orthology.
Only part of this genome's gene assignments is listed here.
Class: Metabolism > Carbohydrate metabolism

Formaldehyde assimilation, ribulose monophosphate pathway (module M00345, complete in this genome)
1. D-Ribulose 5-phosphate + Formaldehyde <=> D-arabino-Hex-3-ulose 6-phosphate (R05338, EC 4.1.2.43). Catalysed by 3-hexulose-6-phosphate synthase: hxlA (QPJ90_08950).
2. D-arabino-Hex-3-ulose 6-phosphate <=> D-Fructose 6-phosphate (R05339, EC 5.3.1.27). Catalysed by 6-phospho-3-hexuloisomerase: hxlB (QPJ90_08945).
3. D-Fructose 6-phosphate => D-Fructose 1,6-bisphosphate. Reaction R00756.
4. D-Fructose 1,6-bisphosphate <=> D-Glyceraldehyde 3-phosphate. Reaction R01068.

Pentose phosphate pathway, oxidative phase, glucose-6P => ribulose-5P (module M00006, partly present)
1. beta-D-Glucose 6-phosphate => D-Glucono-1,5-lactone 6-phosphate. Reaction R02736 or R10907.
2. D-Glucono-1,5-lactone 6-phosphate => 6-Phospho-D-gluconate. D-Glucono-1,5-lactone 6-phosphate + H2O <=> 6-Phospho-D-gluconate (R02035, EC 3.1.1.31). Catalysed by 6-phosphogluconolactonase: pgl (QPJ90_13335).
3. 6-Phospho-D-gluconate => D-Ribulose 5-phosphate. 6-Phospho-D-gluconate + NADP+ <=> D-Ribulose 5-phosphate + CO2 + NADPH + H+ (R01528, EC 1.1.1.44). Catalysed by 6-phosphogluconate dehydrogenase: gndA (QPJ90_01050), gnd (QPJ90_05045). Alternatively: 6-Phospho-D-gluconate + NAD+ <=> D-Ribulose 5-phosphate + CO2 + NADH + H+ (R10221, EC 1.1.1.343). Catalysed by 6-phosphogluconate dehydrogenase: gndA, gnd.

Further reactions
  D-Fructose 1,6-bisphosphate => D-Fructose 6-phosphate. D-Fructose 1,6-bisphosphate + H2O <=> D-Fructose 6-phosphate + Orthophosphate (R00762, EC 3.1.3.11). Catalysed by fructose-1,6-bisphosphatase II: glpX (QPJ90_00775).
  alpha-D-Ribose 1-phosphate <=> D-Ribose 5-phosphate (R01057, EC 5.4.2.2). Catalysed by phosphoglucomutase: pgm (QPJ90_01730).

Modules complete in this genome
  Formaldehyde assimilation, ribulose monophosphate pathway (M00345)
